test_dfba_model (Halo-GEM): 2-oxoglutarate decarboxylation to succinyl-CoA
Organism: an organism that the file does not name
9 reactions and 4 genes.

reaction | equation | compartment | EC | gene rule | PMID
dihydrolipoyltranssuccinylase;dihydrolipoyllysine-residue succinyltransferase (No1) | Oxo-glutarate-dehydrogenase-DH-lipoyl + Succinyl-CoA + 0.19941 prot_TD01GL001059 -> CoA + Oxo-glutarate-dehydro-suc-DH-lipoyl | cytosol | 2.3.1.61 | TD01GL001059 | -
dihydrolipoyltranssuccinylase;dihydrolipoyllysine-residue succinyltransferase (reversible) (No1) | CoA + Oxo-glutarate-dehydro-suc-DH-lipoyl + 4.67553e-08 prot_TD01GL001059 -> Oxo-glutarate-dehydrogenase-DH-lipoyl + Succinyl-CoA | cytosol | 2.3.1.61 | TD01GL001059 | -
dihydrolipoate dehydrogenase;dihydrolipoyltranssuccinylase N6-(dihydrolipoyl)lysine:NAD+ oxidoreductase;dihydrolipoamide dehydrogenase;dihydrolipoyl dehydrogenase (arm) | NAD+ + Oxo-glutarate-dehydrogenase-DH-lipoyl -> pmet_RXN-7716 | cytosol | - | - | -
dihydrolipoate dehydrogenase;dihydrolipoyltranssuccinylase N6-(dihydrolipoyl)lysine:NAD+ oxidoreductase;dihydrolipoamide dehydrogenase;dihydrolipoyl dehydrogenase (No1) | pmet_RXN-7716 + 1.36738e-06 prot_TD01GL001060 -> NADH + Oxo-glutarate-dehydrogenase-lipoyl + H+ | cytosol | 1.8.1.4 | TD01GL001060 | -
oxoglutarate dehydrogenase;2-oxoglutarate decarboxylase (No1) | 2-Oxoglutarate + Oxo-glutarate-dehydrogenase-lipoyl + H+ + 4.40697e-07 prot_TD01GL001058 -> CO2 + Oxo-glutarate-dehydro-suc-DH-lipoyl | cytosol | 1.2.4.2 | TD01GL001058 | -
dihydrolipoate dehydrogenase;dihydrolipoyltranssuccinylase N6-(dihydrolipoyl)lysine:NAD+ oxidoreductase;dihydrolipoamide dehydrogenase;dihydrolipoyl dehydrogenase (reversible) (arm) | NADH + Oxo-glutarate-dehydrogenase-lipoyl + H+ -> pmet_RXN-7716_REV | cytosol | - | - | -
dihydrolipoate dehydrogenase;dihydrolipoyltranssuccinylase N6-(dihydrolipoyl)lysine:NAD+ oxidoreductase;dihydrolipoamide dehydrogenase;dihydrolipoyl dehydrogenase (reversible) (No1) | pmet_RXN-7716_REV + 0.00108065 prot_TD01GL001060 -> NAD+ + Oxo-glutarate-dehydrogenase-DH-lipoyl | cytosol | 1.8.1.4 | TD01GL001060 | -
dihydrolipoate dehydrogenase;dihydrolipoyltranssuccinylase N6-(dihydrolipoyl)lysine:NAD+ oxidoreductase;dihydrolipoamide dehydrogenase;dihydrolipoyl dehydrogenase (reversible) (No2) | pmet_RXN-7716_REV + 0.0015256 prot_TD01GL000554 -> NAD+ + Oxo-glutarate-dehydrogenase-DH-lipoyl | cytosol | 1.8.1.4 | TD01GL000554 | -
dihydrolipoate dehydrogenase;dihydrolipoyltranssuccinylase N6-(dihydrolipoyl)lysine:NAD+ oxidoreductase;dihydrolipoamide dehydrogenase;dihydrolipoyl dehydrogenase (No2) | pmet_RXN-7716 + 3.25324e-06 prot_TD01GL000554 -> NADH + Oxo-glutarate-dehydrogenase-lipoyl + H+ | cytosol | 1.8.1.4 | TD01GL000554 | -

Genes: TD01GL001059, TD01GL001058, TD01GL001060, TD01GL000554